# Amino sugar and nucleotide sugar metabolism - Cellvibrio sp. KY-YJ-3
KEGG pathway cek00520
Organism: Cellvibrio sp. KY-YJ-3 (Prokaryotes > Bacteria > other Gammaproteobacteria > Cellvibrio)
Projected from a reference pathway through KEGG orthologs, so not all of it need apply to this organism.
Class: Metabolism > Glycan biosynthesis and metabolism

UDP-MurNAc biosynthesis, Fru-6P => UDP-MurNAc (module M00995, complete in this genome):
(1) D-Fructose 6-phosphate => D-Glucosamine 6-phosphate. L-Glutamine + D-Fructose 6-phosphate <=> L-Glutamate + D-Glucosamine 6-phosphate (R00768, EC 2.6.1.16). Catalysed by glutamine---fructose-6-phosphate transaminase (isomerizing): glmS (D0B88_04005).
(2) D-Glucosamine 6-phosphate <=> alpha-D-Glucosamine 1-phosphate. alpha-D-Glucosamine 1-phosphate <=> D-Glucosamine 6-phosphate (R02060, EC 5.4.2.10). Catalysed by phosphoglucosamine mutase: D0B88_17150.
(3) alpha-D-Glucosamine 1-phosphate => N-Acetyl-alpha-D-glucosamine 1-phosphate. Acetyl-CoA + alpha-D-Glucosamine 1-phosphate <=> CoA + N-Acetyl-alpha-D-glucosamine 1-phosphate (R05332, EC 2.3.1.157). Catalysed by bifunctional UDP-N-acetylglucosamine pyrophosphorylase / glucosamine-1-phosphate N-acetyltransferase: glmU (D0B88_03965).
(4) N-Acetyl-alpha-D-glucosamine 1-phosphate => UDP-N-acetyl-alpha-D-glucosamine. UTP + N-Acetyl-alpha-D-glucosamine 1-phosphate <=> Diphosphate + UDP-N-acetyl-alpha-D-glucosamine (R00416, EC 2.7.7.23). Catalysed by bifunctional UDP-N-acetylglucosamine pyrophosphorylase / glucosamine-1-phosphate N-acetyltransferase: glmU.
(5) UDP-N-acetyl-alpha-D-glucosamine => UDP-N-acetyl-3-(1-carboxyvinyl)-D-glucosamine. Phosphoenolpyruvate + UDP-N-acetyl-alpha-D-glucosamine <=> UDP-N-acetyl-3-(1-carboxyvinyl)-D-glucosamine + Orthophosphate (R00660, EC 2.5.1.7). Catalysed by UDP-N-acetylglucosamine 1-carboxyvinyltransferase: murA (D0B88_17615).
(6) UDP-N-acetyl-3-(1-carboxyvinyl)-D-glucosamine => UDP-N-acetylmuramate. UDP-N-acetylmuramate + NAD+ <=> UDP-N-acetyl-3-(1-carboxyvinyl)-D-glucosamine + NADH + H+ (R03191, EC 1.3.1.98). Catalysed by UDP-N-acetylmuramate dehydrogenase: D0B88_11290. Alternatively: UDP-N-acetylmuramate + NADP+ <=> UDP-N-acetyl-3-(1-carboxyvinyl)-D-glucosamine + NADPH + H+ (R03192, EC 1.3.1.98). Catalysed by UDP-N-acetylmuramate dehydrogenase: D0B88_11290.

UDP-MurNAc biosynthesis, anhMurNAc => UDP-MurNAc (module M00996, complete in this genome):
(1) 1,6-Anhydro-N-acetyl-beta-muramate => N-Acetylmuramic acid 6-phosphate. ATP + 1,6-Anhydro-N-acetyl-beta-muramate + H2O <=> ADP + N-Acetylmuramic acid 6-phosphate (R12755, EC 2.7.1.170). Catalysed by anhydro-N-acetylmuramic acid kinase: D0B88_07355.
(2) N-Acetylmuramic acid 6-phosphate => N-Acetylmuramate. N-Acetylmuramic acid 6-phosphate + H2O <=> N-Acetylmuramate + Orthophosphate (R11785, EC 3.1.3.105). Catalysed by N-acetyl-D-muramate 6-phosphate phosphatase: D0B88_12650.
(3) N-Acetylmuramate => N-Acetylmuramic acid alpha-1-phosphate. N-Acetylmuramate + ATP <=> N-Acetylmuramic acid alpha-1-phosphate + ADP (R11024, EC 2.7.1.221). Catalysed by N-acetylmuramate 1-kinase: D0B88_07215.
(4) N-Acetylmuramic acid alpha-1-phosphate => UDP-N-acetylmuramate. N-Acetylmuramic acid alpha-1-phosphate + UTP <=> UDP-N-acetylmuramate + Diphosphate (R11025, EC 2.7.7.99). Catalysed by N-acetyl-alpha-D-muramate 1-phosphate uridylyltransferase: D0B88_07210.

UDP-Glc biosynthesis, Glc => UDP-Glc (module M00549, complete in this genome):
(1) alpha-D-Glucose => alpha-D-Glucose 6-phosphate. ATP + alpha-D-Glucose <=> ADP + alpha-D-Glucose 6-phosphate (R01786, EC 2.7.1.2). Catalysed by glucokinase: glk (D0B88_11990).
(2) alpha-D-Glucose 6-phosphate <=> D-Glucose 1-phosphate. D-Glucose 1-phosphate <=> alpha-D-Glucose 6-phosphate (R00959, EC 5.4.2.2). Catalysed by phosphoglucomutase: D0B88_13470; phosphomannomutase / phosphoglucomutase: D0B88_03325.
(3) D-Glucose 1-phosphate <=> UDP-glucose. UTP + D-Glucose 1-phosphate <=> Diphosphate + UDP-glucose (R00289, EC 2.7.7.9). Catalysed by UTP--glucose-1-phosphate uridylyltransferase: galU (D0B88_12710).

UDP-Gal biosynthesis, Gal => UDP-Gal (module M00554, complete in this genome):
(1) alpha-D-Galactose => alpha-D-Galactose 1-phosphate. ATP + alpha-D-Galactose <=> ADP + alpha-D-Galactose 1-phosphate (R01092, EC 2.7.1.6). Catalysed by galactokinase: D0B88_11520, D0B88_15235.
(2) alpha-D-Galactose 1-phosphate <=> UDP-alpha-D-galactose. UDP-glucose + alpha-D-Galactose 1-phosphate <=> D-Glucose 1-phosphate + UDP-alpha-D-galactose (R00955, EC 2.7.7.12). Catalysed by UDPglucose--hexose-1-phosphate uridylyltransferase: D0B88_11515, D0B88_15240.

UDP-GlcA/GalA biosynthesis, UDP-Glc => UDP-GlcA => UDP-GalA (module M00999, complete in this genome):
(1) UDP-glucose => UDP-glucuronate. UDP-glucose + H2O + 2 NAD+ <=> UDP-glucuronate + 2 NADH + 2 H+ (R00286, EC 1.1.1.22). Catalysed by UDPglucose 6-dehydrogenase: D0B88_02965.
(2) UDP-glucuronate <=> UDP-D-galacturonate (R01385, EC 5.1.3.6). Catalysed by UDP-glucuronate 4-epimerase: D0B88_02940.

UDP-Galf biosynthesis, UDP-Glc => UDP-Galf (module M01004, complete in this genome):
(1) UDP-glucose <=> UDP-alpha-D-galactose (R00291, EC 5.1.3.2). Catalysed by UDP-glucose 4-epimerase: galE (D0B88_11545), galE (D0B88_19050).
(2) UDP-alpha-D-galactose <=> UDP-alpha-D-galactofuranose (R00505, EC 5.4.99.9). Catalysed by UDP-galactopyranose mutase: D0B88_18290.

GDP-Man biosynthesis, Man => GDP-Man (module M01015, partly present):
(1) D-Mannose => D-Mannose 6-phosphate. Reaction R01326. No gene is listed for this step.
(2) D-Mannose 6-phosphate <=> D-Mannose 1-phosphate (R01818, EC 5.4.2.8). Catalysed by phosphomannomutase: D0B88_02960, D0B88_12705; phosphomannomutase / phosphoglucomutase: D0B88_03325.
(3) D-Mannose 1-phosphate <=> GDP-mannose. GTP + D-Mannose 1-phosphate <=> Diphosphate + GDP-mannose (R00885, EC 2.7.7.13). Catalysed by mannose-1-phosphate guanylyltransferase: D0B88_02955.

Further reactions:
* D-Glucosamine 6-phosphate => D-Fructose 6-phosphate. D-Glucosamine 6-phosphate + H2O <=> D-Fructose 6-phosphate + Ammonia (R00765, EC 3.5.99.6). Catalysed by glucosamine-6-phosphate deaminase: nagB (D0B88_17710).
* Chitin => N-Acetyl-D-glucosamine. Chitin + H2O <=> N-Acetyl-D-glucosamine + Chitin (R01206, EC 3.2.1.14). Catalysed by chitinase: D0B88_08620, D0B88_16865.
* N-Acetyl-D-glucosamine 6-phosphate => D-Glucosamine 6-phosphate. N-Acetyl-D-glucosamine 6-phosphate + H2O <=> D-Glucosamine 6-phosphate + Acetate (R02059, EC 3.5.1.25). Catalysed by N-acetylglucosamine-6-phosphate deacetylase: nagA (D0B88_17715).
* N-Acetyl-D-glucosamine => N-Acetyl-alpha-D-glucosamine 1-phosphate. N-Acetyl-D-glucosamine + ATP <=> N-Acetyl-alpha-D-glucosamine 1-phosphate + ADP (R08968, EC 2.7.1.162, 2.7.1.-). Catalysed by N-acetylmuramate 1-kinase: D0B88_07215.
* D-Glucosamine => D-Glucosamine 6-phosphate. ATP + D-Glucosamine <=> ADP + D-Glucosamine 6-phosphate (R01961, EC 2.7.1.8). Catalysed by glucosamine kinase: D0B88_17730.
* Chitin => Chitobiose. Chitin + H2O <=> Chitobiose + Chitin (R02334, EC 3.2.1.14). Catalysed by chitinase: D0B88_08620, D0B88_16865.
* Chitobiose => N-Acetyl-D-glucosamine. Chitobiose + H2O <=> 2 N-Acetyl-D-glucosamine (R00022, EC 3.2.1.52). Catalysed by hexosaminidase: D0B88_02170, D0B88_05450.
* alpha-D-Glucose 6-phosphate <=> beta-D-Fructose 6-phosphate (R02740, EC 5.3.1.9). Catalysed by glucose-6-phosphate isomerase: D0B88_10000.
* alpha-D-Glucose 6-phosphate <=> D-Fructose 6-phosphate (R13199, EC 5.3.1.9). Catalysed by glucose-6-phosphate isomerase: D0B88_10000.
* D-Glucose 1-phosphate <=> ADP-glucose. ATP + D-Glucose 1-phosphate <=> Diphosphate + ADP-glucose (R00948, EC 2.7.7.27). Catalysed by glucose-1-phosphate adenylyltransferase: glgC (D0B88_13450).
* 1,4-beta-D-Xylan => D-Xylose. D-Xylose + 1,4-beta-D-Xylan <=> 1,4-beta-D-Xylan + H2O (R01433, EC 3.2.1.37). Catalysed by xylan 1,4-beta-xylosidase: D0B88_08025, D0B88_04600.
* UDP-L-arabinose <=> UDP-L-arabinofuranose (R09009, EC 5.4.99.9). Catalysed by UDP-galactopyranose mutase: D0B88_18290.
* Arabinan => L-Arabinose. Arabinan + H2O <=> Arabinan + L-Arabinose (R01762, EC 3.2.1.55). Catalysed by alpha-L-arabinofuranosidase: D0B88_17485.
* D-Fructose => D-Fructose 6-phosphate. ATP + D-Fructose <=> ADP + D-Fructose 6-phosphate (R00760, EC 2.7.1.4). Catalysed by fructokinase: D0B88_09195, D0B88_09675.

Other genes on the map:
* tviB (D0B88_02935): Vi polysaccharide biosynthesis UDP-N-acetylglucosamine C-6 dehydrogenase TviB [K02474; EC 1.1.1.136, 1.1.1.-]

Modules complete in this genome:
* UDP-Glc biosynthesis, Glc => UDP-Glc (M00549)
* UDP-Gal biosynthesis, Gal => UDP-Gal (M00554)
* UDP-GlcNAc biosynthesis, prokaryotes, Fru-6P => UDP-GlcNAc (M00909)
* UDP-MurNAc biosynthesis, Fru-6P => UDP-MurNAc (M00995)
* UDP-GlcA/GalA biosynthesis, UDP-Glc => UDP-GlcA => UDP-GalA (M00999)
* UDP-MurNAc biosynthesis, anhMurNAc => UDP-MurNAc (M00996)
* UDP-Galf biosynthesis, UDP-Glc => UDP-Galf (M01004)
